Amino sugar and nucleotide sugar metabolism in Methanothermobacter thermautotrophicus (strain ATCC 29096 / DSM 1053 / JCM 10044 / NBRC 100330 / Delta H)
Subsystem of Path2Models BMID000000141581, a genome-scale metabolic model of Methanothermobacter thermautotrophicus (strain ATCC 29096 / DSM 1053 / JCM 10044 / NBRC 100330 / Delta H). It holds 15 reactions and 10 genes.
The model assigns no subsystems; reactions are grouped by the KEGG pathway of their KEGG reaction, so a group may be only a fragment of its pathway. Arrows are two-way because the pipeline did not curate directions.

reaction | equation | compartment | EC | gene rule | PMID
alpha-D-Glucose 1-phosphate 1,6-phosphomutase | alpha-D-glucose 6-phosphate(2-) <=> alpha-D-glucose 1-phosphate(2-) | intracellular | 5.4.2.10, 5.4.2.2, 5.4.2.5, 5.4.2.6, 5.4.2.8 | glmM [MTH1584] | -
UTP:alpha-D-glucose-1-phosphate uridylyltransferase | H(+) + diphosphate(3-) + UDP-D-glucose(2-) <=> H(+) + UTP (3-) + alpha-D-glucose 1-phosphate(2-) | intracellular | 2.7.7.9 | galU [MTH634] | -
UTP:N-acetyl-alpha-D-glucosamine-1-phosphate uridylyltransferase | H(+) + diphosphate(3-) + UDP-N-acetyl-alpha-D-glucosamine(2-) <=> H(+) + UTP (3-) + N-acetyl-alpha-D-glucosamine 1-phosphate(2-) | intracellular | 2.7.7.23 | glmU [MTH1589] | -
Acetyl-CoA:D-glucosamine-1-phosphate N-acetyltransferase | H(+) + CoA + N-acetyl-alpha-D-glucosamine 1-phosphate(2-) <=> acetyl-CoA(4-) + alpha-D-glucosamine 1-phosphate(1-) | intracellular | 2.3.1.157 | glmU [MTH1589] | -
D-Glucosamine 1-phosphate 1,6-phosphomutase | alpha-D-glucosamine 1-phosphate(1-) <=> 2-ammonio-2-deoxy-D-glucopyranose 6-phosphate(1-) | intracellular | 5.4.2.10, 5.4.2.2 | glmM [MTH1590] | -
L-glutamine:D-fructose-6-phosphate isomerase (deaminating) | L-glutamine zwitterion + beta-D-fructofuranose 6-phosphate(2-) <=> 2-ammonio-2-deoxy-D-glucopyranose 6-phosphate(1-) + L-glutamate | intracellular | 2.6.1.16 | glmS [MTH171] | -
D-glucosamine-6-phosphate aminohydrolase (ketol isomerizing) | H2O + 2-ammonio-2-deoxy-D-glucopyranose 6-phosphate(1-) <=> NH4(+) + beta-D-fructofuranose 6-phosphate(2-) | intracellular | 3.5.99.6 | glmS [MTH171] | -
GDP-mannose 4,6-hydro-lyase (GDP-4-dehydro-6-deoxy-D-mannose-forming) | H2O + GDP-4-dehydro-6-deoxy-alpha-D-mannose(2-) <=> GDP-alpha-D-mannose | intracellular | 4.2.1.47 | MTH_RS01525 [MTH333] | -
GTP:alpha-D-mannose-1-phosphate guanylyltransferase | H(+) + GTP + alpha-D-mannose 1-phosphate(2-) <=> diphosphate(3-) + GDP-alpha-D-mannose | intracellular | 2.7.7.13 | MTH_RS08440 [MTH1759] | -
GDP:D-mannose-1-phosphate guanylyltransferase | H(+) + GDP-alpha-D-mannose + phosphate <=> H(+) + GDP(2-) + alpha-D-mannose 1-phosphate(2-) | intracellular | 2.7.7.22 | MTH_RS08440 [MTH1759] | -
D-mannose 6-phosphate 1,6-phosphomutase | alpha-D-mannose 1-phosphate(2-) <=> D-mannopyranose 6-phosphate(2-) | intracellular | 5.4.2.8 | glmM [MTH1584] | -
UDP-glucose 4-epimerase | UDP-D-glucose(2-) <=> UDP-alpha-D-galactose | intracellular | 5.1.3.2 | MTH_RS01750 [MTH380] or galE [MTH631] | -
UDP-N-acetyl-D-glucosamine 2-epimerase | H2O + UDP-N-acetyl-alpha-D-glucosamine(2-) <=> H(+) + UDP + N-acetyl-alpha-D-mannosamine | intracellular | 3.2.1.-, 3.2.1.183, 5.1.3.14 | wecB [MTH837] | -
UDP-N-acetyl-D-glucosamine 2-epimerase | UDP-N-acetyl-alpha-D-glucosamine(2-) <=> UDP-N-acetyl-alpha-D-mannosamine | intracellular | 5.1.3.14 | wecB [MTH837] | -
UDP-N-acetyl-D-mannosamine:NAD+ 1-oxidoreductase | H2O + 2 NAD(+) + UDP-N-acetyl-alpha-D-mannosamine <=> 3 H(+) + 2 NADH(2-) + UDP-N-acetyl-alpha-D-mannosaminouronate | intracellular | 1.1.1.336 | MTH_RS03940 [MTH836] | -